# Pinene, camphor and geraniol degradation - Pectobacterium carotovorum subsp. carotovorum PC1
KEGG pathway pct00907
Organism: Pectobacterium carotovorum subsp. carotovorum PC1 (Prokaryotes > Bacteria > Enterobacteria > Pectobacterium)
Genes are placed on KEGG's reference pathway by orthology. The organism may not use every step.
Class: Metabolism > Metabolism of terpenoids and polyketides

[Reactions]
  Geraniol => Geranial. Geraniol + NADP+ <=> Geranial + NADPH + H+ (R03581, EC 1.1.1.183). Catalysed by alcohol/geraniol dehydrogenase (NADP+): PC1_2982.
  7-Methyl-3-oxo-6-octenoyl-CoA => 5-Methylhex-4-enoyl-CoA. 7-Methyl-3-oxo-6-octenoyl-CoA + CoA <=> 5-Methylhex-4-enoyl-CoA + Acetyl-CoA (R08091, EC 2.3.1.16). Catalysed by acetyl-CoA acyltransferase: PC1_4045, PC1_2822.
  (2E)-5-Methylhexa-2,4-dienoyl-CoA => 3-Hydroxy-5-methylhex-4-enoyl-CoA. (2E)-5-Methylhexa-2,4-dienoyl-CoA + H2O <=> 3-Hydroxy-5-methylhex-4-enoyl-CoA (R08093, EC 4.2.1.17). Catalysed by 3-hydroxyacyl-CoA dehydrogenase / enoyl-CoA hydratase / 3-hydroxybutyryl-CoA epimerase: PC1_2821; 3-hydroxyacyl-CoA dehydrogenase / enoyl-CoA hydratase / 3-hydroxybutyryl-CoA epimerase / enoyl-CoA isomerase: PC1_4044.
  3-Hydroxy-5-methylhex-4-enoyl-CoA => 5-Methyl-3-oxo-4-hexenoyl-CoA. 3-Hydroxy-5-methylhex-4-enoyl-CoA + NAD+ <=> 5-Methyl-3-oxo-4-hexenoyl-CoA + NADH + H+ (R08094, EC 1.1.1.35). Catalysed by 3-hydroxyacyl-CoA dehydrogenase / enoyl-CoA hydratase / 3-hydroxybutyryl-CoA epimerase: PC1_2821; 3-hydroxyacyl-CoA dehydrogenase / enoyl-CoA hydratase / 3-hydroxybutyryl-CoA epimerase / enoyl-CoA isomerase: PC1_4044.
  5-Methyl-3-oxo-4-hexenoyl-CoA => 3-Methylcrotonyl-CoA. 5-Methyl-3-oxo-4-hexenoyl-CoA + CoA <=> 3-Methylcrotonyl-CoA + Acetyl-CoA (R08095, EC 2.3.1.16). Catalysed by acetyl-CoA acyltransferase: PC1_4045, PC1_2822.
  cis-2-Methyl-5-isopropylhexa-2,5-dienoyl-CoA => 3-Hydroxy-2,6-dimethyl-5-methylene-heptanoyl-CoA. cis-2-Methyl-5-isopropylhexa-2,5-dienoyl-CoA + H2O <=> 3-Hydroxy-2,6-dimethyl-5-methylene-heptanoyl-CoA (R06411, EC 4.2.1.17). Catalysed by 3-hydroxyacyl-CoA dehydrogenase / enoyl-CoA hydratase / 3-hydroxybutyryl-CoA epimerase: PC1_2821; 3-hydroxyacyl-CoA dehydrogenase / enoyl-CoA hydratase / 3-hydroxybutyryl-CoA epimerase / enoyl-CoA isomerase: PC1_4044.
  trans-2-Methyl-5-isopropylhexa-2,5-dienoyl-CoA => 3-Hydroxy-2,6-dimethyl-5-methylene-heptanoyl-CoA. trans-2-Methyl-5-isopropylhexa-2,5-dienoyl-CoA + H2O <=> 3-Hydroxy-2,6-dimethyl-5-methylene-heptanoyl-CoA (R06412, EC 4.2.1.17). Catalysed by 3-hydroxyacyl-CoA dehydrogenase / enoyl-CoA hydratase / 3-hydroxybutyryl-CoA epimerase: PC1_2821; 3-hydroxyacyl-CoA dehydrogenase / enoyl-CoA hydratase / 3-hydroxybutyryl-CoA epimerase / enoyl-CoA isomerase: PC1_4044.
  Nerol => cis-Citral. Nerol + NADP+ <=> cis-Citral + NADPH + H+ (R08083, EC 1.1.1.183). Catalysed by alcohol/geraniol dehydrogenase (NADP+): PC1_2982.
